Methylobacterium_SEED_model (roschlec/phdproject): Lysine degradation
Organism: Methylobacterium radiotolerans
9 reactions and 7 genes.
The model file names no subsystems; reactions are grouped by the subsystem or pathway that their identifiers have in BiGG, VMH, KEGG or MetaCyc, so a group may be only a fragment of its pathway.

- L-3-Aminobutyryl-CoA <=> NH3 + H+ + Crotonyl-CoA in the cytosol_0. L-3-Aminobutyryl-CoA ammonia-lyase (EC 4.3.1.14), encoded by fig|6666666.295457.peg.233.
- NADH + H+ + Crotonyl-CoA => NAD + Butyryl-CoA in the cytosol_0. Butanoyl-CoA:(acceptor) 2,3-oxidoreductase (EC 1.3.1.44, 1.3.8.1), encoded by fig|6666666.295457.peg.3197.
- 2-Oxo-6-aminocaproate => H2O + H+ + delta1-Piperideine-2-carboxylate in the cytosol_0. 6-Amino-2-oxohexanoate cyclation, encoded by unknown gene.
- S-Adenosyl-L-methionine + Protein lysine <=> S-Adenosyl-homocysteine + H+ + Protein N6-methyl-L-lysine in the cytosol_0. rxn06515 (EC 2.1.1.43, 2.1.1.59, 2.1.1.60), encoded by fig|6666666.295457.peg.134.
- S-Adenosyl-L-methionine + Protein N6,N6-dimethyl-L-lysine <=> S-Adenosyl-homocysteine + Protein N6,N6,N6-trimethyl-L-lysine in the cytosol_0. S-Adenosyl-L-methionine:cytochrome-c-L-lysine N6-methyltransferase (EC 2.1.1.43, 2.1.1.59, 2.1.1.60), encoded by fig|6666666.295457.peg.134.
- S-Adenosyl-L-methionine + Protein N6-methyl-L-lysine <=> S-Adenosyl-homocysteine + H+ + Protein N6,N6-dimethyl-L-lysine in the cytosol_0. S-Adenosyl-L-methionine:cytochrome-c-L-lysine N6-methyltransferase (EC 2.1.1.43, 2.1.1.59, 2.1.1.60), encoded by fig|6666666.295457.peg.134.
- H2O + NADP + Lysopine <=> NADPH + Pyruvate + L-Lysine + H+ in the cytosol_0. N2 D 1 carboxylethyl L lysine NADP plus oxidoreductase L lysine forming (EC 1.5.1.16), encoded by fig|6666666.295457.peg.4842.
- L-Lysine <=> L-beta-Lysine in the cytosol_0. L-Lysine 2,3-aminomutase (EC 5.4.3.2), encoded by fig|6666666.295457.peg.2688.
- L-Lysine <=> D-Lysine in the cytosol_0. lysine racemase (EC 5.1.1.5, 5.1.1.9), encoded by fig|6666666.295457.peg.6 or fig|6666666.295457.peg.1046.

Genes: fig|6666666.295457.peg.233, fig|6666666.295457.peg.2688, fig|6666666.295457.peg.3197, fig|6666666.295457.peg.134, fig|6666666.295457.peg.6, fig|6666666.295457.peg.1046, fig|6666666.295457.peg.4842